A KEGG organism pathway
Organism: Francisella philomiragia subsp. philomiragia ATCC 25015 O#319L (Prokaryotes > Bacteria > other Gammaproteobacteria > Francisella)
Derived from the reference map by orthology, which does not show that the pathway is active here.

Interactions and regulation (reference wiring, genes placed by orthology):
BZ13_1037 [qseC] activates BZ13_796 [qseB] and BZ13_1142 [kdpE] by phosphorylation.

Genes:
hfq (BZ13_448): RNA chaperone Hfq [K03666]
trpE (BZ13_1217): anthranilate synthase component I [K01657; EC 4.1.3.27]
BZ13_1216: glutamine amidotransferase of anthranilate synthase/aminodeoxychorismate synthase family protein [K01658; EC 4.1.3.27]
BZ13_198: glutamine amidotransferase of anthranilate synthase/aminodeoxychorismate synthase family protein [K01658; EC 4.1.3.27]
BZ13_219: 3-deoxy-7-phosphoheptulonate synthase [K01626; EC 2.5.1.54]
BZ13_1037: his Kinase A domain protein [K07645; EC 2.7.13.3]
BZ13_796: hypothetical protein [K07666]
BZ13_1142: hypothetical protein [K07667]
BZ13_1128: glutamate decarboxylase [K01580; EC 4.1.1.15]
BZ13_1520: amino acid permease family protein [K20265]
BZ13_1805: amino acid permease family protein [K20265]
BZ13_225: amino acid permease family protein [K20265]
BZ13_913: amino acid permease family protein [K20265]
BZ13_923: amino acid permease family protein [K20265]
BZ13_579: AMP-binding enzyme family protein [K01897; EC 6.2.1.3]
BZ13_765: AMP-binding enzyme family protein [K01897; EC 6.2.1.3]
BZ13_250: ferric uptake regulator family protein [K09823]
ribD (BZ13_1313): riboflavin biosynthesis protein RibD [K11752; EC 3.5.4.26, 1.1.1.193]
BZ13_583: outer membrane efflux family protein [K18139]
BZ13_1011: bacterial extracellular solute-binding s, 5 Middle family protein [K15580]
BZ13_1010: binding--dependent transport system inner membrane component family protein [K15581]
BZ13_1009: binding--dependent transport system inner membrane component family protein [K15582]
BZ13_1008: hypothetical protein [K15583]
BZ13_1007: hypothetical protein [K10823]
yidC (BZ13_1270): Preprotein translocase subunit YidC [K03217]
BZ13_921: subtilase family protein [K14645; EC 3.4.21.-]
secE (BZ13_990): preprotein translocase, SecE subunit [K03073]
secG (BZ13_1051): preprotein translocase, SecG subunit [K03075]
secY (BZ13_1459): preprotein translocase, SecY subunit [K03076]
yajC (BZ13_471): preprotein translocase, YajC subunit [K03210]
secA (BZ13_1926): preprotein translocase, SecA subunit [K03070; EC 7.4.2.8]
ftsY (BZ13_1014): signal recognition particle-docking protein FtsY [K03110]
secB (BZ13_1321): protein-export chaperone SecB [K03071]
secB (BZ13_894): protein-export chaperone SecB [K03071]
ffh (BZ13_220): signal recognition particle protein [K03106; EC 3.6.5.4]
BZ13_1287: acid phosphatase [K01114; EC 3.1.4.3]

Compounds on the reference map, across all species:
Oxygen; Orthophosphate; Sulfate; Succinate semialdehyde; 4-Aminobutanoate; L-Noradrenaline; L-Adrenaline; L-Fucose; N-Butyryl-L-homoserine lactone; N-(3-Oxooctanoyl)homoserine lactone; N-Heptanoylhomoserine lactone; N-(3-Hydroxy-7-cis-tetradecenoyl)homoserine lactone; 2-Heptyl-3-hydroxy-quinolone; AI-2; 3',5'-Cyclic diGMP; CAI-1; N-Acyl-L-homoserine lactone; cis-11-Methyl-2-dodecenoic acid; 2-Heptyl-4(1H)-quinolone; N-(4-Coumaroyl)-L-homoserine lactone; (4S)-4-Hydroxy-5-phosphooxypentane-2,3-dione; N-(3-Hydroxybutanoyl)-L-homoserine lactone; N-Hexanoyl-L-homoserine lactone; N-(3-Oxohexanoyl)-L-homoserine lactone; N-Octanoyl-L-homoserine lactone; N-3-Hydroxyoctanoyl-L-homoserine lactone; N-3-Oxo-dodecanoyl-L-homoserine lactone; cis-2-Dodecenoic acid; AIP-1; CSP; CSP; Blp; SHP2; SHP3; cCF10; iCF10; cAD1; iAD1; ComX pheromone; PhrA pentapeptide; PhrC pentapeptide; PhrE pentapeptide; PhrF pentapeptide; PhrG pentapeptide; PhrH pentapeptide; PhrK pentapeptide; NprX peptide; PapR peptide; AIP-2; AIP-3; AIP-4; AgrD peptide; AgrD1 peptide; GBAP; R-THMF

This pathway is Quorum sensing - Francisella philomiragia subsp. philomiragia ATCC 25015 O#319L.
KEGG pathway fpt02024
Class: Cellular Processes > Cellular community - prokaryotes

Quorum sensing (QS) is a regulatory system that allows bacteria to share information about cell density and adjust gene expression accordingly. All QS bacteria produce and release chemical signal molecules called autoinducers (AIs) that increase in concentration as a function of cell density. The most commonly studied AIs belong to one of the following three categories: acylated homoserine lactones, also referred to as AI-1, used by Gram-negative bacteria; peptide signals, used by Gram-positive bacteria; and AI-2, used by both Gram-negative and Gram-positive bacteria. QS can be divided into at least 4 steps: production of AIs by the bacterial cell; release of AIs, either actively or passively, into the surrounding environment; recognition of AIs by specific receptors; and leading to changes in gene regulation once they exceed a threshold concentration. The processes controlled by QS include virulence, competence, conjugation, antibiotic production, motility, sporulation, and biofilm formation.
